One subsystem of 208224.0 (lanl/friendlyNets), a genome-scale metabolic model of Enterobacter kobei: 3 reactions and 3 genes.
The model file names no subsystems; reactions are grouped by the subsystem or pathway that their identifiers have in BiGG, VMH, KEGG or MetaCyc, so a group may be only a fragment of its pathway.

reaction | equation | compartment | EC | gene rule | PMID
UDP-N-acetylmuramate:L-alanine ligase (ADP-forming) | ATP + L-Alanine + UDP-MurNAc -> UDP-N-acetylmuramoyl-L-alanine + ADP + Phosphate + H+ | cytosol | 6.3.2.8 | murC | -
UDP-N-acetylmuramoyl-L-alanine:D-glutamate ligase(ADP-forming) | D-Glutamate + ATP + UDP-N-acetylmuramoyl-L-alanine -> ADP + Phosphate + H+ + UDP-N-acetylmuramoyl-L-alanyl-D-glutamate | cytosol | 6.3.2.9 | WP_014882542.1 | -
glutamate racemase | L-Glutamate <-> D-Glutamate | cytosol | 5.1.1.3 | murI | -

Genes: murC, WP_014882542.1, murI

Subsystem: D-Glutamine and D-glutamate metabolism